One subsystem of The Consensus Genome-Scale Metabolic Model of Yeast (hongzhonglu/digital_cell_course), a genome-scale metabolic model of Saccharomyces cerevisiae S288C: 5 reactions and 16 genes.

1. alpha 1,2-mannosyltransferase, EC 2.4.1.-
   beta-D-mannosyldiacetylchitobiosyldiphosphodolichol + GDP-alpha-D-mannose + H+ → alpha-D-mannosyl-beta-D-mannosyldiacetylchitobiosyldiphosphodolichol + GDP  (Golgi)
   Genes: KTR4 [YBR199W] or KTR3 [YBR205W] or KRE2 [YDR483W] or YUR1 [YJL139C] or KTR2 [YKR061W] or KTR5 [YNL029C] or KTR1 [YOR099W] or KTR6 [YPL053C]
   Evidence: PMID 14752117, 21623372, 8631921, 9020857
   Note: model.S(604,171) curated (PR #222)

2. beta-1,4 mannosyltransferase, EC 2.4.1.142
   GDP-alpha-D-mannose + N,N'-diacetylchitobiosyldiphosphodolichol → beta-D-mannosyldiacetylchitobiosyldiphosphodolichol + GDP + H+  (cytoplasm)
   Genes: ALG1 [YBR110W]
   Evidence: PMID 6368538
   Note: model.S(601,205) curated (PR #222)

3. dolichyl-phosphate D-mannosyltransferase, EC 2.4.1.83
   dolichyl phosphate [cytoplasm] + GDP-alpha-D-mannose [cytoplasm] → dolichyl D-mannosyl phosphate [endoplasmic reticulum] + GDP [cytoplasm] + H+ [cytoplasm]
   Genes: DPM1 [YPR183W]
   Note: model.S(601,318) curated (PR #222)

4. dolichyl-phosphate-mannose--protein mannosyltransferase, EC 2.4.1.109
   dolichyl D-mannosyl phosphate → dolichyl phosphate + mannan  (endoplasmic reticulum)
   Genes: (PMT2 [YAL023C] and PMT1 [YDL095W]) or PMT5 [YDL093W] or PMT4 [YJR143C] or PMT3 [YOR321W]
   Note: model.S(602,319) curated (PR #222)

5. Initiation-specific alpha-1,6-mannosyltransferase (EC 2.4.1.232) (Outer chain elongation protein 1)
   GDP-alpha-D-mannose + G10694 ⇌ H+ + GDP + G01813  (endoplasmic reticulum)
   Genes: OCH1 [YGL038C]
   Note: added after new annotation (PR #142)

Genes: KTR4, KTR3, KRE2, YUR1, KTR2, KTR5, KTR1, KTR6, ALG1, DPM1, PMT2, PMT1, PMT5, PMT4, PMT3, OCH1

Subsystem: N-glycan biosynthesis